Aromatic Compound degradation in an organism or community that the file does not name
Subsystem of SRR9220797.asm1 (Gibbons-Lab/2021_microbiome_course_data), a genome-scale metabolic model of an organism or community that the file does not name. It holds 4 reactions and 1 gene.
The model file names no subsystems; reactions are grouped by the subsystem or pathway that their identifiers have in BiGG, VMH, KEGG or MetaCyc, so a group may be only a fragment of its pathway.

reaction | equation | compartment | EC | gene rule | PMID
BSCT: Benzoylsuccinyl-CoA thiolase | CoA + 4 H+ + O-Succinylbenzoyl-CoA <-> Benzoyl-CoA + Succinyl-CoA | cytosol | - | - | -
BZALDH: Benzyl alcohol dehydrogenase | Benzyl alcohol + NAD+ <-> Benzaldehyde + H+ + NADH | cytosol | 1.1.1.1, 1.1.1.21, 1.1.1.90 | k141_28_155 | -
BZDH: Benzaldehyde dehydrogenase | Benzaldehyde + H2O + NAD+ <-> Benzoate + 2 H+ + NADH | cytosol | 1.2.1.28, 1.2.1.29 | - | -
BCOALIG: Benzoate CoA ligase | ATP + Benzoate + CoA + 4 H+ -> AMP + Benzoyl-CoA + Diphosphate | cytosol | 6.2.1.25 | - | -